One subsystem of ipfasbml (Nexia23/Plasmodium_abs_FBA), a genome-scale metabolic model of Plasmodium falciparum 3D7: 58 reactions and 2 genes.

reaction | equation | compartment | EC | gene rule | PMID
T c to ap C00001 | H2O [cytoplasm] ⇌ H2O [apicoplast] | several | - | - | -
T c to ap C00009 | Orthophosphate [cytoplasm] ⇌ Orthophosphate [apicoplast] | several | - | - | -
T c to ap C00011 | CO2 [cytoplasm] ⇌ CO2 [apicoplast] | several | - | - | -
T c to ap C00013 | Diphosphate [cytoplasm] ⇌ Diphosphate [apicoplast] | several | - | - | -
T c to ap C00014 | NH3 [cytoplasm] ⇌ NH3 [apicoplast] | several | - | - | -
T c to ap C00019 | S-Adenosyl-L-methionine [cytoplasm] ⇌ S-Adenosyl-L-methionine [apicoplast] | several | - | - | -
T c to ap C00022 | Pyruvate [cytoplasm] ⇌ Pyruvate [apicoplast] | several | - | - | -
T c to ap C00025 | L-Glutamate [cytoplasm] ⇌ L-Glutamate [apicoplast] | several | - | - | -
T c to ap C00026 | 2-Oxoglutarate [cytoplasm] ⇌ 2-Oxoglutarate [apicoplast] | several | - | - | -
T c to ap C00027 | Hydrogen peroxide [cytoplasm] ⇌ Hydrogen peroxide [apicoplast] | several | - | - | -
T c to ap C00037 | Glycine [cytoplasm] ⇌ Glycine [apicoplast] | several | - | - | -
T c to ap C00041 | L-Alanine [cytoplasm] ⇌ L-Alanine [apicoplast] | several | - | - | -
T c to ap C00047 | L-Lysine [cytoplasm] ⇌ L-Lysine [apicoplast] | several | - | - | -
T c to ap C00049 | L-Aspartate [cytoplasm] ⇌ L-Aspartate [apicoplast] | several | - | - | -
T c to ap C00051 | Glutathione [cytoplasm] ⇌ Glutathione [apicoplast] | several | - | - | -
T c to ap C00058 | Formate [cytoplasm] ⇌ Formate [apicoplast] | several | - | - | -
T c to ap C00062 | L-Arginine [cytoplasm] ⇌ L-Arginine [apicoplast] | several | - | - | -
T c to ap C00064 | L-Glutamine [cytoplasm] ⇌ L-Glutamine [apicoplast] | several | - | - | -
T c to ap C00065 | L-Serine [cytoplasm] ⇌ L-Serine [apicoplast] | several | - | - | -
T c to ap C00073 | L-Methionine [cytoplasm] ⇌ L-Methionine [apicoplast] | several | - | - | -
T c to ap C00078 | L-Tryptophan [cytoplasm] ⇌ L-Tryptophan [apicoplast] | several | - | - | -
T c to ap C00079 | L-Phenylalanine [cytoplasm] ⇌ L-Phenylalanine [apicoplast] | several | - | - | -
T c to ap C00080 | H+ [cytoplasm] ⇌ H+ [apicoplast] | several | - | - | -
T c to ap C00082 | L-Tyrosine [cytoplasm] ⇌ L-Tyrosine [apicoplast] | several | - | - | -
T c to ap C00097 | L-Cysteine [cytoplasm] ⇌ L-Cysteine [apicoplast] | several | - | - | -
T c to ap C00101 | Tetrahydrofolate [cytoplasm] ⇌ Tetrahydrofolate [apicoplast] | several | - | - | -
T c to ap C00106 | Uracil [cytoplasm] ⇌ Uracil [apicoplast] | several | - | - | -
T c to ap C00123 | L-Leucine [cytoplasm] ⇌ L-Leucine [apicoplast] | several | - | - | -
T c to ap C00127 | Glutathione disulfide [cytoplasm] ⇌ Glutathione disulfide [apicoplast] | several | - | - | -
T c to ap C00135 | L-Histidine [cytoplasm] ⇌ L-Histidine [apicoplast] | several | - | - | -
T c to ap C00143 | 5,10-Methylenetetrahydrofolate [cytoplasm] ⇌ 5,10-Methylenetetrahydrofolate [apicoplast] | several | - | - | -
T c to ap C00148 | L-Proline [cytoplasm] ⇌ L-Proline [apicoplast] | several | - | - | -
T c to ap C00152 | L-Asparagine [cytoplasm] ⇌ L-Asparagine [apicoplast] | several | - | - | -
T c to ap C00183 | L-Valine [cytoplasm] ⇌ L-Valine [apicoplast] | several | - | - | -
T c to ap C00188 | L-Threonine [cytoplasm] ⇌ L-Threonine [apicoplast] | several | - | - | -
T c to ap C00249 | Hexadecanoic acid [cytoplasm] ⇌ Hexadecanoic acid [apicoplast] | several | - | - | -
T c to ap C00256 | (R)-Lactate [cytoplasm] ⇌ (R)-Lactate [apicoplast] | several | - | - | -
T c to ap C00288 | HCO3- [cytoplasm] ⇌ HCO3- [apicoplast] | several | - | - | -
T c to ap C00407 | L-Isoleucine [cytoplasm] ⇌ L-Isoleucine [apicoplast] | several | - | - | -
T c to ap C01528 | Selenide [cytoplasm] ⇌ Selenide [apicoplast] | several | - | - | -
T c to ap C03263 | Coproporphyrinogen III [cytoplasm] ⇌ Coproporphyrinogen III [apicoplast] | several | - | - | -
T c to ap C03451 | (R)-S-Lactoylglutathione [cytoplasm] ⇌ (R)-S-Lactoylglutathione [apicoplast] | several | - | - | -
T c to ap C05335 | L-Selenomethionine [cytoplasm] ⇌ L-Selenomethionine [apicoplast] | several | - | - | -
T c to ap C05703 | Methaneselenol [cytoplasm] ⇌ Methaneselenol [apicoplast] | several | - | - | -
T c to ap C00074 | Phosphoenolpyruvate [cytoplasm] + Orthophosphate [apicoplast] → Orthophosphate [cytoplasm] + Phosphoenolpyruvate [apicoplast] | several | - | TPT [PF3D7_0508300] and PPT [PF3D7_0530200] | -
T c to ap C00111 | Glycerone phosphate [cytoplasm] + Orthophosphate [apicoplast] ⇌ Orthophosphate [cytoplasm] + Glycerone phosphate [apicoplast] | several | - | TPT [PF3D7_0508300] and PPT [PF3D7_0530200] | -
T c to ap C00129 | Isopentenyl diphosphate [apicoplast] → Isopentenyl diphosphate [cytoplasm] | several | - | - | -
T c to ap C00235 | Dimethylallyl diphosphate [apicoplast] → Dimethylallyl diphosphate [cytoplasm] | several | - | - | -
T_c_to_a_C17023 | Sulfur donor [cytoplasm] ⇌ Sulfur donor [apicoplast] | several | - | - | -
T_c_to_a_C05198 | 5'-Deoxyadenosine [cytoplasm] ⇌ 5'-Deoxyadenosine [apicoplast] | several | - | - | -
T_c_to_a_C00430 | 5-Aminolevulinate [cytoplasm] ⇌ 5-Aminolevulinate [apicoplast] | several | - | - | -
T_c_to_a_C00094 | Sulfite [cytoplasm] ⇌ Sulfite [apicoplast] | several | - | - | -
T_a_to_c_C06424 | Tetradecanoic acid [apicoplast] ⇌ Tetradecanoic acid [cytoplasm] | several | - | - | -
T_c_to_a_C00028 | Acceptor [cytoplasm] ⇌ Acceptor [apicoplast] | several | - | - | -
T_c_to_a_C00030 | Reduced acceptor [cytoplasm] ⇌ Reduced acceptor [apicoplast] | several | - | - | -
T_c_to_a_C01530 | Octadecanoic acid [cytoplasm] ⇌ Octadecanoic acid [apicoplast] | several | - | - | -
T_c_to_a_C02679 | Dodecanoic acid [cytoplasm] ⇌ Dodecanoic acid [apicoplast] | several | - | - | -
T_c_to_a_C16240 | Apoprotein [cytoplasm] ⇌ Apoprotein [apicoplast] | several | - | - | -

Subsystem: Transport between c and a